One subsystem of SRR9274822.asm1 (Gibbons-Lab/2021_microbiome_course_data), a genome-scale metabolic model of an organism or community that the file does not name: 18 reactions and 15 genes.
The model file names no subsystems; reactions are grouped by the subsystem or pathway that their identifiers have in BiGG, VMH, KEGG or MetaCyc, so a group may be only a fragment of its pathway.

1. 4-(cytidine 5'-diphospho)-2-C-methyl-D-erythritol kinase
   4-(cytidine 5'-diphospho)-2-C-methyl-D-erythritol + ATP -> 2-phospho-4-(cytidine 5'-diphospho)-2-C-methyl-D-erythritol + ADP + H+  (cytosol)
   Genes: k141_9_46

2. Dephospho-CoA kinase
   ATP + Dephospho-CoA -> ADP + CoA + H+  (cytosol)
   Genes: k141_33_164

3. ATP:GTP 3'-diphosphotransferase, EC 2.7.6.5
   ATP + GTP -> AMP + Guanosine 3'-diphosphate 5'-triphosphate + H+  (cytosol)
   Genes: k141_56_62 or k141_56_97

4. Hydroxymethylpyrimidine kinase (ATP)
   4-Amino-5-hydroxymethyl-2-methylpyrimidine + ATP -> 4-Amino-2-methyl-5-phosphomethylpyrimidine + ADP + H+  (cytosol)
   Genes: k141_61_215

5. Lipoate-ATP adenylate transferase
   ATP + H+ + Lipoate -> Lipoyl-AMP + Diphosphate  (cytosol)
   Genes: k141_59_13

6. NAD kinase
   ATP + NAD+ -> ADP + NADP+ + H+  (cytosol)
   Genes: k141_33_115

7. Pyridoxal kinase
   ATP + Pyridoxal -> ADP + Pyridoxal 5'-phosphate + H+  (cytosol)
   Genes: k141_61_215

8. Riboflavin kinase
   ATP + Riboflavin C17H20N4O6 -> ADP + FMN C17H19N4O9P + H+  (cytosol)
   Genes: k141_62_99

9. FMN adenylyltransferase
   ATP + FMN C17H19N4O9P + H+ -> FAD + Diphosphate  (cytosol)
   Genes: k141_62_99

10. Staphyloferrin A Mediated Iron Acquisition
   Fe2+ + Staphyloferrin A <-> Iron bound extracellular staphyloferrin A  (extracellular space)
   Genes: k141_30_36

11. Staphyloferrin B Mediated Iron Acquisition
   Fe2+ + Staphyloferrin B <-> Iron bound extracellular staphyloferrin B  (extracellular space)
   Genes: k141_30_36

12. Hydrogen peroxide reductase (thioredoxin), EC 1.11.1.15, 1.11.1.16
   Hydrogen peroxide + Reduced thioredoxin -> 2 H2O + Oxidized thioredoxin  (cytosol)
   Genes: k141_59_21 or k141_9_7 or (k141_59_21 and k141_9_7)

13. Thiazole phosphate synthesis
   ATP + L-Cysteine + 1-deoxy-D-xylulose 5-phosphate + L-Tyrosine -> 4-Hydroxy-benzyl alcohol + 4-Methyl-5-(2-phosphoethyl)-thiazole + L-Alanine + AMP + CO2 + H2O + Diphosphate + H+  (cytosol)
   Genes: k141_56_125

14. Glycine-cleavage complex
   GcvH N6-(lipoyl)lysine + Glycine + H+ -> CO2 + S-Aminomethyldihydrolipoylprotein (gcvH)  (cytosol)
   Genes: k141_59_17

15. Glycine cleavage complex
   S-Aminomethyldihydrolipoylprotein (gcvH) + 5,6,7,8-Tetrahydrofolate -> Dihydrolipolprotein (gcvH) + 5,10-Methylenetetrahydrofolate + Ammonium  (cytosol)
   Genes: k141_59_17

16. Glycine-cleavage complex
   Dihydrolipolprotein (gcvH) + NAD+ <-> GcvH N6-(lipoyl)lysine + H+ + NADH  (cytosol)
   Genes: k141_33_83 and k141_59_17

17. GcvH-L complex ADP ribosylation
   N-Lipoyl gcvh-L protein + NAD+ -> N-Lipoyl ADP-ribose gcvh-L protein + Nicotinamide  (cytosol)

18. GcvH-L complex reverse ADP ribosylation
   N-Lipoyl ADP-ribose gcvh-L protein + H2O -> ADPribose + N-Lipoyl gcvh-L protein + H+  (cytosol)
   Genes: k141_42_10

Subsystem: Cofactor and Prosthetic Group Metabolism